One subsystem of AGORA2 Escherichia coli E110019, a genome-scale metabolic model of Escherichia coli E110019, version 2.01: 14 reactions and 19 genes.

- D-Erythrose 4-phosphate + H2O + NAD+ ⇌ 4-Phospho-D-erythronate + 2 H+ + NADH in the cytosol. Erythrose 4-phosphate dehydrogenase (EC 1.2.1.72), encoded by (ECE110019_RS01215 or ECE110019_RS10625) or (ECE110019_RS03240 or WP_000218480.1).
- 4-Phospho-D-erythronate + NAD+ ⇌ H+ + NADH + 2-Oxo-3-hydroxy-4-phosphobutanoate in the cytosol. Erythronate 4-phosphate (4per) dehydrogenase (EC 1.1.1.290), encoded by ECE110019_RS07330 or WP_000004833.1.
- L-glutamate + 2-Oxo-3-hydroxy-4-phosphobutanoate ⇌ 2-Oxoglutarate + O-Phospho-4-hydroxy-L-threonine in the cytosol. O-Phospho-4-hydroxy-L-threonine:2-oxoglutarate aminotransferase (EC 2.6.1.52), encoded by ECE110019_RS20930.
- H2O + O-Phospho-4-hydroxy-L-threonine → 4-Hydroxy-L-threonine + phosphate in the cytosol. 4-Hydroxy-L-threonine synthase (EC 4.2.3.1), encoded by WP_000781063.1 or ECE110019_RS20115.
- NAD+ + O-Phospho-4-hydroxy-L-threonine ⇌ 2-Amino-3-oxo-4-phosphonooxybutyrate + H+ + NADH in the cytosol. NAD-dependent threonine 4-phosphate dehydrogenase (EC 1.1.1.262), encoded by (WP_000241259.1 or ECE110019_RS22055) or (ECE110019_RS22055 or WP_000241259.1).
- 2-Amino-3-oxo-4-phosphonooxybutyrate + H+ → 3-Amino-2-oxopropyl phosphate + CO2 in the cytosol. 4-hydroxythreonine-4-phosphate dehydrogenase (EC 1.1.1.262), encoded by ECE110019_RS22055 or WP_000241259.1.
- 3-Amino-2-oxopropyl phosphate + 1-deoxy-D-xylulose 5-phosphate → 2 H2O + H+ + Pyridoxine 5-phosphate + phosphate in the cytosol. pyridoxine 5-phosphate synthase (EC 2.6.99.2), encoded by WP_001297412.1 or ECE110019_RS07640.
- O2 + Pyridoxine 5-phosphate → Hydrogen peroxide + Pyridoxal 5-phosphate in the cytosol. Pyridoxine 5-Phosphate Oxidase (EC 1.4.3.5), encoded by ECE110019_RS18105.
- NAD+ + Pyridoxine 5-phosphate → H+ + NADH + Pyridoxal 5-phosphate in the cytosol. pyridoxine 5-phosphate oxidase (anaerboic (EC 1.4.3.5), no gene assigned.
- NAD+ + O-Phospho-4-hydroxy-L-threonine ⇌ 3-Amino-2-oxopropyl phosphate + CO2 + NADH in the cytosol. 4-(phosphonooxy)threonine:NAD oxidoreductase, encoded by WP_000241259.1 or ECE110019_RS22055.
- ATP + Pyridoxamine → ADP + H+ + Pyridoxamine 5-phosphate in the cytosol. Pyridoxamine Kinase (EC 2.7.1.35), encoded by (ECE110019_RS18095 or WP_000789759.1 or ECE110019_RS23415) or (ECE110019_RS20110 or WP_000241660.1).
- H2O + O2 + Pyridoxamine 5-phosphate → Hydrogen peroxide + Ammonium + Pyridoxal 5-phosphate in the cytosol. Pyridoxamine 5-Phosphate Oxidase (EC 1.4.3.5), encoded by ECE110019_RS18105.
- ATP + Pyridoxal → ADP + H+ + Pyridoxal 5-phosphate in the cytosol. Pyridoxal Kinase (EC 2.7.1.35), encoded by (ECE110019_RS23415 or ECE110019_RS18095 or WP_000789759.1) or (WP_000241660.1 or ECE110019_RS20110).
- ATP + Pyridoxine → ADP + H+ + Pyridoxine 5-phosphate in the cytosol. Pyridoxine Kinase (EC 2.7.1.35), encoded by (ECE110019_RS18095 or WP_000789759.1 or ECE110019_RS23415) or (WP_000241660.1 or ECE110019_RS20110).

Genes: WP_000781063.1, ECE110019_RS20115, ECE110019_RS22055, WP_000241259.1, ECE110019_RS01215, ECE110019_RS10625, ECE110019_RS03240, WP_000218480.1, ECE110019_RS20930, ECE110019_RS18105, WP_001297412.1, ECE110019_RS07640, ECE110019_RS07330, WP_000004833.1, ECE110019_RS18095, WP_000789759.1, ECE110019_RS23415, ECE110019_RS20110, WP_000241660.1

Subsystem: Vitamin B6 metabolism